Pathway: 2-Oxocarboxylic acid metabolism - Bacteroides finegoldii
KEGG pathway bfin01210
Organism: Bacteroides finegoldii (Prokaryotes > Bacteria > Bacteroidota > Bacteroides)
Derived from the reference map by orthology, which does not show that the pathway is active here.
Only part of this genome's gene assignments is listed here.
Class: Pathway map

[Leucine biosynthesis, 2-oxoisovalerate => 2-oxoisocaproate (module M00432, complete in this genome)]
(1) 3-Methyl-2-oxobutanoic acid + Acetyl-CoA => alpha-Isopropylmalate. alpha-Isopropylmalate + CoA <=> Acetyl-CoA + 3-Methyl-2-oxobutanoic acid + H2O (R01213, EC 2.3.3.13). Catalysed by 2-isopropylmalate synthase: leuA (BFINE_54100).
(2) alpha-Isopropylmalate => (2R,3S)-3-Isopropylmalate. alpha-Isopropylmalate <=> 2-Isopropylmaleate + H2O (R03968, EC 4.2.1.33). Catalysed by 3-isopropylmalate/(R)-2-methylmalate dehydratase large subunit: BFINE_54080. Then: (2R,3S)-3-Isopropylmalate <=> 2-Isopropylmaleate + H2O (R04001, EC 4.2.1.33). Catalysed by 3-isopropylmalate/(R)-2-methylmalate dehydratase large subunit: BFINE_54080.
(3) (2R,3S)-3-Isopropylmalate => 4-Methyl-2-oxopentanoate. (2R,3S)-3-Isopropylmalate + NAD+ <=> (2S)-2-Isopropyl-3-oxosuccinate + NADH + H+ (R04426, EC 1.1.1.85). Catalysed by 3-isopropylmalate dehydrogenase: leuB (BFINE_54050). Then: 4-Methyl-2-oxopentanoate + CO2 <=> (2S)-2-Isopropyl-3-oxosuccinate (R01652). Non-enzymatic.

[Isoleucine biosynthesis, pyruvate => 2-oxobutanoate (module M00535, complete in this genome)]
(1) Pyruvate => (R)-2-Methylmalate. Reaction R07399.
(2) (R)-2-Methylmalate => 2-Methylmaleate. (R)-2-Methylmalate <=> 2-Methylmaleate + H2O (R03896, EC 4.2.1.35). Catalysed by 3-isopropylmalate/(R)-2-methylmalate dehydratase large subunit: BFINE_54080.
(3) 2-Methylmaleate => D-erythro-3-Methylmalate. 2-Methylmaleate + H2O <=> D-erythro-3-Methylmalate (R03898, EC 4.2.1.35). Catalysed by 3-isopropylmalate/(R)-2-methylmalate dehydratase large subunit: BFINE_54080.
(4) D-erythro-3-Methylmalate => 2-Oxobutanoate. 2-Oxobutanoate + CO2 + NADH + H+ <=> D-erythro-3-Methylmalate + NAD+ (R00994, EC 1.1.1.85). Catalysed by 3-isopropylmalate dehydrogenase: leuB.

[Pyruvate oxidation, pyruvate => acetyl-CoA (module M00307, complete in this genome)]
(1) Pyruvate + Thiamin diphosphate => 2-(alpha-Hydroxyethyl)thiamine diphosphate. Reaction R00014.
(2) 2-(alpha-Hydroxyethyl)thiamine diphosphate + Enzyme N6-(lipoyl)lysine => [Dihydrolipoyllysine-residue acetyltransferase] S-acetyldihydrolipoyllysine + Thiamin diphosphate. Reaction R03270.
(3) [Dihydrolipoyllysine-residue acetyltransferase] S-acetyldihydrolipoyllysine => Acetyl-CoA + Enzyme N6-(dihydrolipoyl)lysine. Reaction R02569.
  Alternative to steps 1-3: Pyruvate => Acetyl-CoA. Pyruvate + CoA + NAD+ <=> Acetyl-CoA + CO2 + NADH + H+ (R00209, EC 1.2.1.104). Catalysed by dihydrolipoyl dehydrogenase: BFINE_11470. Alternatively: 2 Reduced ferredoxin + Acetyl-CoA + CO2 + 2 H+ <=> 2 Oxidized ferredoxin + Pyruvate + CoA (R01196, EC 1.2.7.1, 1.2.7.11). Catalysed by 2-oxoglutarate/2-oxoacid ferredoxin oxidoreductase subunit alpha: BFINE_14880, BFINE_47870; 2-oxoglutarate/2-oxoacid ferredoxin oxidoreductase subunit beta: BFINE_14840, BFINE_47880; pyruvate-ferredoxin/flavodoxin oxidoreductase: BFINE_52720. Alternatively: Pyruvate + CoA + Oxidized flavodoxin <=> Acetyl-CoA + CO2 + Reduced flavodoxin (R10866, EC 1.2.8.1). Catalysed by pyruvate-ferredoxin/flavodoxin oxidoreductase: BFINE_52720.
(4) Enzyme N6-(dihydrolipoyl)lysine => Enzyme N6-(lipoyl)lysine. Enzyme N6-(dihydrolipoyl)lysine + NAD+ <=> Enzyme N6-(lipoyl)lysine + NADH + H+ (R07618, EC 1.8.1.4). Catalysed by dihydrolipoyl dehydrogenase: BFINE_11470.

[Further reactions]
  3-Methyl-2-oxobutanoic acid <=> L-Valine. L-Valine + 2-Oxoglutarate <=> 3-Methyl-2-oxobutanoic acid + L-Glutamate (R01214, EC 2.6.1.42). Catalysed by branched-chain amino acid aminotransferase: BFINE_18200.
  (S)-3-Methyl-2-oxopentanoic acid <=> L-Isoleucine. L-Isoleucine + 2-Oxoglutarate <=> (S)-3-Methyl-2-oxopentanoic acid + L-Glutamate (R02199, EC 2.6.1.42). Catalysed by branched-chain amino acid aminotransferase: BFINE_18200.
  N-Acetyl-L-glutamate => N-Acetyl-L-glutamate 5-phosphate. ATP + N-Acetyl-L-glutamate <=> ADP + N-Acetyl-L-glutamate 5-phosphate (R02649, EC 2.7.2.8). Catalysed by acetylglutamate kinase: argB (BFINE_06080).
  N-Acetyl-L-glutamate 5-phosphate => N-Acetyl-L-glutamate 5-semialdehyde. N-Acetyl-L-glutamate 5-semialdehyde + Orthophosphate + NADP+ <=> N-Acetyl-L-glutamate 5-phosphate + NADPH + H+ (R03443, EC 1.2.1.38). Catalysed by N-acetyl-gamma-glutamyl-phosphate reductase: argC (BFINE_02550).
  L-Aspartate => 4-Phospho-L-aspartate. ATP + L-Aspartate <=> ADP + 4-Phospho-L-aspartate (R00480, EC 2.7.2.4). Catalysed by aspartate kinase: BFINE_30430, BFINE_54570.
  4-Phospho-L-aspartate => L-Aspartate 4-semialdehyde. L-Aspartate 4-semialdehyde + Orthophosphate + NADP+ <=> 4-Phospho-L-aspartate + NADPH + H+ (R02291, EC 1.2.1.11). Catalysed by aspartate-semialdehyde dehydrogenase: asd (BFINE_04030).
  Links 2-Oxoglutarate + L-Phenylalanine and L-Glutamate + Phenylpyruvate. L-Phenylalanine + 2-Oxoglutarate <=> Phenylpyruvate + L-Glutamate (R00694, EC 2.6.1.1). Catalysed by aspartate aminotransferase: BFINE_01400, BFINE_29040.
  Links 2-Oxoglutarate + L-Tyrosine and L-Glutamate + 3-(4-Hydroxyphenyl)pyruvate. L-Tyrosine + 2-Oxoglutarate <=> 3-(4-Hydroxyphenyl)pyruvate + L-Glutamate (R00734, EC 2.6.1.1). Catalysed by aspartate aminotransferase: BFINE_01400, BFINE_29040.
  2-Oxoglutarate => Succinyl-CoA. 2 Reduced ferredoxin + Succinyl-CoA + CO2 + 2 H+ <=> 2 Oxidized ferredoxin + 2-Oxoglutarate + CoA (R01197, EC 1.2.7.11, 1.2.7.3). Catalysed by 2-oxoglutarate/2-oxoacid ferredoxin oxidoreductase subunit alpha: BFINE_14880, BFINE_47870; 2-oxoglutarate/2-oxoacid ferredoxin oxidoreductase subunit beta: BFINE_14840, BFINE_47880.
  2-Oxoglutarate => Succinyl-CoA. 2-Oxoglutarate + CoA + NAD+ <=> Succinyl-CoA + CO2 + NADH + H+ (R08549, EC 1.2.1.105). Catalysed by dihydrolipoyl dehydrogenase: BFINE_11470.
  2-Oxoadipate => Glutaryl-CoA. 2-Oxoadipate + CoA + NAD+ <=> Glutaryl-CoA + CO2 + NADH + H+ (R01933, EC 1.2.1.-). Catalysed by dihydrolipoyl dehydrogenase: BFINE_11470.
  3-Methyl-2-oxobutanoic acid => 2-Methylpropanoyl-CoA. 3-Methyl-2-oxobutanoic acid + CoA + NAD+ <=> 2-Methylpropanoyl-CoA + CO2 + NADH + H+ (R01210, EC 1.2.1.25). Catalysed by dihydrolipoyl dehydrogenase: BFINE_11470.
  2-Oxobutanoate <=> (S)-2-Aminobutanoate. (S)-2-Aminobutanoate + 2-Oxoglutarate <=> 2-Oxobutanoate + L-Glutamate (R10991, EC 2.6.1.42). Catalysed by branched-chain amino acid aminotransferase: BFINE_18200.
  (S)-3-Methyl-2-oxopentanoic acid => (S)-2-Methylbutanoyl-CoA. (S)-3-Methyl-2-oxopentanoic acid + CoA + NAD+ <=> (S)-2-Methylbutanoyl-CoA + CO2 + NADH + H+ (R03171, EC 1.2.1.25). Catalysed by dihydrolipoyl dehydrogenase: BFINE_11470.
  Oxaloacetate <=> L-Aspartate. L-Aspartate + 2-Oxoglutarate <=> Oxaloacetate + L-Glutamate (R00355, EC 2.6.1.1). Catalysed by aspartate aminotransferase: BFINE_01400, BFINE_29040.
  alpha-Isopropylmalate => (2R,3S)-3-Isopropylmalate. (2R,3S)-3-Isopropylmalate <=> alpha-Isopropylmalate (R10170, EC 4.2.1.33). Catalysed by 3-isopropylmalate/(R)-2-methylmalate dehydratase large subunit: BFINE_54080.
  (2R,3S)-3-Isopropylmalate => 4-Methyl-2-oxopentanoate. (2R,3S)-3-Isopropylmalate + NAD+ <=> 4-Methyl-2-oxopentanoate + CO2 + NADH + H+ (R10052, EC 1.1.1.85). Catalysed by 3-isopropylmalate dehydrogenase: leuB.
  4-Methyl-2-oxopentanoate <=> L-Leucine. L-Leucine + 2-Oxoglutarate <=> 4-Methyl-2-oxopentanoate + L-Glutamate (R01090, EC 2.6.1.42). Catalysed by branched-chain amino acid aminotransferase: BFINE_18200.
  4-Methyl-2-oxopentanoate => 3-Methylbutanoyl-CoA. 4-Methyl-2-oxopentanoate + CoA + NAD+ <=> 3-Methylbutanoyl-CoA + CO2 + NADH + H+ (R01651, EC 1.2.1.25). Catalysed by dihydrolipoyl dehydrogenase: BFINE_11470.
  2-(2'-Methylthio)ethylmalic acid <=> 3-(2'-Methylthio)ethylmalic acid (R08620, EC 4.2.1.170). Catalysed by 3-isopropylmalate/(R)-2-methylmalate dehydratase large subunit: BFINE_54080.
  Links 2-Oxo-5-methylthiopentanoic acid and Homomethionine. 2-Oxo-5-methylthiopentanoic acid + L-Amino acid <=> Homomethionine + 2-Oxo acid (R08622, EC 2.6.1.-). Catalysed by branched-chain amino acid aminotransferase: BFINE_18200.
  2-(3'-Methylthio)propylmalic acid <=> 3-(3'-Methylthio)propylmalic acid (R08624, EC 4.2.1.170). Catalysed by 3-isopropylmalate/(R)-2-methylmalate dehydratase large subunit: BFINE_54080.
  Links 2-Oxo-6-methylthiohexanoic acid and Dihomomethionine. 2-Oxo-6-methylthiohexanoic acid + L-Amino acid <=> Dihomomethionine + 2-Oxo acid (R08626, EC 2.6.1.-). Catalysed by branched-chain amino acid aminotransferase: BFINE_18200.
  2-(4'-Methylthio)butylmalic acid <=> 3-(4'-Methylthio)butylmalic acid (R08628, EC 4.2.1.170). Catalysed by 3-isopropylmalate/(R)-2-methylmalate dehydratase large subunit: BFINE_54080.
  2-(5'-Methylthio)pentylmalic acid <=> 3-(5'-Methylthio)pentylmalic acid (R08634, EC 4.2.1.170). Catalysed by 3-isopropylmalate/(R)-2-methylmalate dehydratase large subunit: BFINE_54080.
  2-(6'-Methylthio)hexylmalic acid <=> 3-(6'-Methylthio)hexylmalic acid (R08641, EC 4.2.1.170). Catalysed by 3-isopropylmalate/(R)-2-methylmalate dehydratase large subunit: BFINE_54080.
  2-(7'-Methylthio)heptylmalic acid <=> 3-(7'-Methylthio)heptylmalic acid (R08645, EC 4.2.1.170). Catalysed by 3-isopropylmalate/(R)-2-methylmalate dehydratase large subunit: BFINE_54080.

[Modules complete in this genome]
  Isoleucine biosynthesis, pyruvate => 2-oxobutanoate (M00535)
  Leucine biosynthesis, 2-oxoisovalerate => 2-oxoisocaproate (M00432)
  Pyruvate oxidation, pyruvate => acetyl-CoA (M00307)
